One subsystem of A3R04 (sirno/niche_expansion_data), a genome-scale metabolic model of an organism or community that the file does not name: 63 reactions and 39 genes.
The model file names no subsystems; reactions are grouped by the subsystem or pathway that their identifiers have in BiGG, VMH, KEGG or MetaCyc, so a group may be only a fragment of its pathway.

reaction | equation | compartment | EC | gene rule | PMID
Acyl-CoA dehydrogenase (butanoyl-CoA) | Butanoyl-CoA + FAD <-> Crotonoyl-CoA + FADH2 | cytosol | 1.3.99.3 | SEED_fig_6666666_289163_peg_2425 or SEED_fig_6666666_289163_peg_2973 or SEED_fig_6666666_289163_peg_3385 or SEED_fig_6666666_289163_peg_3559 or SEED_fig_6666666_289163_peg_828 | -
3-hydroxyacyl-CoA dehydratase (3-hydroxybutanoyl-CoA) | (S)-3-Hydroxybutanoyl-CoA <-> Crotonoyl-CoA + H2O | cytosol | 4.2.1.55 | SEED_fig_6666666_289163_peg_2709 or SEED_fig_6666666_289163_peg_2918 or SEED_fig_6666666_289163_peg_3519 or SEED_fig_6666666_289163_peg_3534 or SEED_fig_6666666_289163_peg_420 | -
Acyl-CoA dehydrogenase (hexanoyl-CoA) | FAD + Hexanoyl-CoA (n-C6:0CoA) <-> FADH2 + Trans-Hex-2-enoyl-CoA | cytosol | 1.3.99.3 | SEED_fig_6666666_289163_peg_2425 or SEED_fig_6666666_289163_peg_2973 or SEED_fig_6666666_289163_peg_3385 or SEED_fig_6666666_289163_peg_3559 or SEED_fig_6666666_289163_peg_828 | -
3-hydroxyacyl-CoA dehydratase (3-hydroxyhexanoyl-CoA) | (S)-3-Hydroxyhexanoyl-CoA <-> H2O + Trans-Hex-2-enoyl-CoA | cytosol | 4.2.1.74 | SEED_fig_6666666_289163_peg_2709 or SEED_fig_6666666_289163_peg_2918 or SEED_fig_6666666_289163_peg_3519 or SEED_fig_6666666_289163_peg_3534 or SEED_fig_6666666_289163_peg_420 | -
Acyl-CoA dehydrogenase (octanoyl-CoA) | FAD + Octanoyl-CoA (n-C8:0CoA) <-> FADH2 + Trans-Oct-2-enoyl-CoA | cytosol | 1.3.99.3 | SEED_fig_6666666_289163_peg_2425 or SEED_fig_6666666_289163_peg_2973 or SEED_fig_6666666_289163_peg_3385 or SEED_fig_6666666_289163_peg_3559 or SEED_fig_6666666_289163_peg_828 | -
3-hydroxyacyl-CoA dehydratase (3-hydroxyoctanoyl-CoA) | (S)-3-Hydroxyoctanoyl-CoA <-> H2O + Trans-Oct-2-enoyl-CoA | cytosol | 4.2.1.74 | SEED_fig_6666666_289163_peg_2709 or SEED_fig_6666666_289163_peg_2918 or SEED_fig_6666666_289163_peg_3519 or SEED_fig_6666666_289163_peg_3534 or SEED_fig_6666666_289163_peg_420 | -
Acyl-CoA dehydrogenase (dodecanoyl-CoA) | Dodecanoyl-CoA (n-C12:0CoA) + FAD -> Trans-Dodec-2-enoyl-CoA + FADH2 | cytosol | 1.3.99.3 | SEED_fig_6666666_289163_peg_2425 or SEED_fig_6666666_289163_peg_2973 or SEED_fig_6666666_289163_peg_3385 or SEED_fig_6666666_289163_peg_3559 or SEED_fig_6666666_289163_peg_828 | -
3-hydroxyacyl-CoA dehydratase (3-hydroxydodecanoyl-CoA) | (S)-3-Hydroxydodecanoyl-CoA <-> Trans-Dodec-2-enoyl-CoA + H2O | cytosol | 4.2.1.74 | SEED_fig_6666666_289163_peg_2709 or SEED_fig_6666666_289163_peg_2918 or SEED_fig_6666666_289163_peg_3519 or SEED_fig_6666666_289163_peg_3534 or SEED_fig_6666666_289163_peg_420 | -
Acyl-CoA dehydrogenase (tetradecanoyl-CoA) | FAD + Tetradecanoyl-CoA (n-C14:0CoA) <-> FADH2 + Trans-Tetradec-2-enoyl-CoA | cytosol | 1.3.99.3 | SEED_fig_6666666_289163_peg_2425 or SEED_fig_6666666_289163_peg_2973 or SEED_fig_6666666_289163_peg_3385 or SEED_fig_6666666_289163_peg_3559 or SEED_fig_6666666_289163_peg_828 | -
3-cis-2-trans-enoyl-CoA isomerase | Tetradecenoyl-CoA (n-C14:1CoA) <-> Trans-Tetradec-2-enoyl-CoA | cytosol | 5.3.3.8 | SEED_fig_6666666_289163_peg_2224 or SEED_fig_6666666_289163_peg_2709 or SEED_fig_6666666_289163_peg_2918 or SEED_fig_6666666_289163_peg_3519 or SEED_fig_6666666_289163_peg_3534 | -
3-hydroxyacyl-CoA dehydratase (3-hydroxytetradecanoyl-CoA) | (S)-3-Hydroxytetradecanoyl-CoA <-> H2O + Trans-Tetradec-2-enoyl-CoA | cytosol | 4.2.1.74 | SEED_fig_6666666_289163_peg_2709 or SEED_fig_6666666_289163_peg_2918 or SEED_fig_6666666_289163_peg_3519 or SEED_fig_6666666_289163_peg_3534 or SEED_fig_6666666_289163_peg_420 | -
Acyl-CoA dehydrogenase (octadecanoyl-CoA) | FAD + Stearoyl-CoA (n-C18:0CoA) <-> FADH2 + Trans-Octadec-2-enoyl-CoA | cytosol | - | SEED_fig_6666666_289163_peg_2425 or SEED_fig_6666666_289163_peg_3385 or SEED_fig_6666666_289163_peg_3559 or SEED_fig_6666666_289163_peg_828 | -
3-cis-2-trans-enoyl-CoA isomerase | Octadecenoyl-CoA (n-C18:1CoA) <-> Trans-Octadec-2-enoyl-CoA | cytosol | 5.3.3.8 | SEED_fig_6666666_289163_peg_2224 or SEED_fig_6666666_289163_peg_2709 or SEED_fig_6666666_289163_peg_2918 or SEED_fig_6666666_289163_peg_3519 or SEED_fig_6666666_289163_peg_3534 | -
3-hydroxyacyl-CoA dehydratase (3-hydroxyoctadecanoyl-CoA) | (S)-3-Hydroxyoctadecanoyl-CoA <-> H2O + Trans-Octadec-2-enoyl-CoA | cytosol | 4.2.1.134 | SEED_fig_6666666_289163_peg_2709 or SEED_fig_6666666_289163_peg_2918 or SEED_fig_6666666_289163_peg_3519 or SEED_fig_6666666_289163_peg_3534 or SEED_fig_6666666_289163_peg_420 | -
3-cis-2-trans-enoyl-CoA isomerase | Hexadecenoyl-CoA (n-C16:1CoA) <-> Trans-Hexadec-2-enoyl-CoA | cytosol | 5.3.3.8 | SEED_fig_6666666_289163_peg_2224 or SEED_fig_6666666_289163_peg_2709 or SEED_fig_6666666_289163_peg_2918 or SEED_fig_6666666_289163_peg_3519 or SEED_fig_6666666_289163_peg_3534 | -
Acyl-CoA dehydrogenase (hexadecanoyl-CoA) | FAD + Palmitoyl-CoA (n-C16:0CoA) <-> FADH2 + Trans-Hexadec-2-enoyl-CoA | cytosol | 1.3.99.3 | SEED_fig_6666666_289163_peg_2425 or SEED_fig_6666666_289163_peg_2973 or SEED_fig_6666666_289163_peg_3385 or SEED_fig_6666666_289163_peg_3559 or SEED_fig_6666666_289163_peg_828 | -
3-hydroxyacyl-CoA dehydratase (3-hydroxyhexadecanoyl-CoA) | (S)-3-Hydroxyhexadecanoyl-CoA <-> H2O + Trans-Hexadec-2-enoyl-CoA | cytosol | 4.2.1.74 | SEED_fig_6666666_289163_peg_2709 or SEED_fig_6666666_289163_peg_2918 or SEED_fig_6666666_289163_peg_3519 or SEED_fig_6666666_289163_peg_3534 or SEED_fig_6666666_289163_peg_420 | -
Acetyl-CoA C-acetyltransferase | 2 Acetyl-CoA <-> Acetoacetyl-CoA + CoA | cytosol | 2.3.1.9 | SEED_fig_6666666_289163_peg_3520 or SEED_fig_6666666_289163_peg_419 | -
3-hydroxyacyl-CoA dehydrogenase (acetoacetyl-CoA) | Acetoacetyl-CoA + H+ + NADH <-> (S)-3-Hydroxybutanoyl-CoA + NAD+ | cytosol | 1.1.1.35 | SEED_fig_6666666_289163_peg_3519 or SEED_fig_6666666_289163_peg_420 | -
3-hydroxyacyl-CoA dehydrogenase (acetoacetyl-CoA) | (S)-3-Hydroxybutanoyl-CoA + NAD+ -> Acetoacetyl-CoA + H+ + NADH | cytosol | 1.1.1.35 | SEED_fig_6666666_289163_peg_1079 or SEED_fig_6666666_289163_peg_2224 or SEED_fig_6666666_289163_peg_3519 or SEED_fig_6666666_289163_peg_420 | -
3-ketoacyl-CoA thiolase | Acetoacetyl-CoA + CoA -> 2 Acetyl-CoA | cytosol | 2.3.1.9 | SEED_fig_6666666_289163_peg_3520 or SEED_fig_6666666_289163_peg_419 or SEED_fig_6666666_289163_peg_719 | -
Acetyl-CoA C-acyltransferase (butanoyl-CoA) (r) | Acetyl-CoA + Butanoyl-CoA <-> 3-Oxohexanoyl-CoA + CoA | cytosol | 2.3.1.9 | SEED_fig_6666666_289163_peg_3520 or SEED_fig_6666666_289163_peg_419 | -
3-hydroxyacyl-CoA dehydrogenase (3-oxohexanoyl-CoA) | 3-Oxohexanoyl-CoA + H+ + NADH <-> (S)-3-Hydroxyhexanoyl-CoA + NAD+ | cytosol | 1.1.1.35 | SEED_fig_6666666_289163_peg_3519 or SEED_fig_6666666_289163_peg_420 | -
3-hydroxyacyl-CoA dehydrogenase (3-oxohexanoyl-CoA) | (S)-3-Hydroxyhexanoyl-CoA + NAD+ -> 3-Oxohexanoyl-CoA + H+ + NADH | cytosol | 1.1.1.35 | SEED_fig_6666666_289163_peg_1079 or SEED_fig_6666666_289163_peg_2224 or SEED_fig_6666666_289163_peg_3519 or SEED_fig_6666666_289163_peg_420 | -
Acetyl-CoA C-acyltransferase (hexanoyl-CoA) (r) | Acetyl-CoA + Hexanoyl-CoA (n-C6:0CoA) <-> 3-Oxooctanoyl-CoA + CoA | cytosol | 2.3.1.9 | SEED_fig_6666666_289163_peg_3520 or SEED_fig_6666666_289163_peg_419 | -
3-hydroxyacyl-CoA dehydrogenase (3-oxooctanoyl-CoA) | 3-Oxooctanoyl-CoA + H+ + NADH <-> (S)-3-Hydroxyoctanoyl-CoA + NAD+ | cytosol | 1.1.1.35 | SEED_fig_6666666_289163_peg_3519 or SEED_fig_6666666_289163_peg_420 | -
3-hydroxyacyl-CoA dehydrogenase (3-oxooctanoyl-CoA) | (S)-3-Hydroxyoctanoyl-CoA + NAD+ -> 3-Oxooctanoyl-CoA + H+ + NADH | cytosol | 1.1.1.35 | SEED_fig_6666666_289163_peg_1079 or SEED_fig_6666666_289163_peg_2224 or SEED_fig_6666666_289163_peg_3519 or SEED_fig_6666666_289163_peg_420 | -
Acetyl-CoA C-acyltransferase (octanoyl-CoA) (r) | Acetyl-CoA + Octanoyl-CoA (n-C8:0CoA) <-> 3-Oxodecanoyl-CoA + CoA | cytosol | 2.3.1.9 | SEED_fig_6666666_289163_peg_3520 or SEED_fig_6666666_289163_peg_419 | -
3-hydroxyacyl-CoA dehydrogenase (3-oxodecanoyl-CoA) | 3-Oxodecanoyl-CoA + H+ + NADH <-> (S)-3-Hydroxydecanoyl-CoA + NAD+ | cytosol | 1.1.1.35 | SEED_fig_6666666_289163_peg_3519 or SEED_fig_6666666_289163_peg_420 | -
3-hydroxyacyl-CoA dehydratase (3-hydroxydecanoyl-CoA) | (S)-3-Hydroxydecanoyl-CoA <-> Trans-Dec-2-enoyl-CoA + H2O | cytosol | 4.2.1.74 | SEED_fig_6666666_289163_peg_2709 or SEED_fig_6666666_289163_peg_2918 or SEED_fig_6666666_289163_peg_3519 or SEED_fig_6666666_289163_peg_3534 or SEED_fig_6666666_289163_peg_420 | -
Acyl-CoA dehydrogenase (decanoyl-CoA) | Decanoyl-CoA (n-C10:0CoA) + FAD <-> Trans-Dec-2-enoyl-CoA + FADH2 | cytosol | 1.3.99.3 | SEED_fig_6666666_289163_peg_2425 or SEED_fig_6666666_289163_peg_2973 or SEED_fig_6666666_289163_peg_3385 or SEED_fig_6666666_289163_peg_3559 or SEED_fig_6666666_289163_peg_828 | -
3-hydroxyacyl-CoA dehydrogenase (3-oxodecanoyl-CoA) | (S)-3-Hydroxydecanoyl-CoA + NAD+ -> 3-Oxodecanoyl-CoA + H+ + NADH | cytosol | 1.1.1.35 | SEED_fig_6666666_289163_peg_1079 or SEED_fig_6666666_289163_peg_2224 or SEED_fig_6666666_289163_peg_3519 or SEED_fig_6666666_289163_peg_420 | -
Acetyl-CoA C-acyltransferase (dodecanoyl-CoA) (r) | Acetyl-CoA + Dodecanoyl-CoA (n-C12:0CoA) <-> 3-Oxotetradecanoyl-CoA + CoA | cytosol | 2.3.1.9 | SEED_fig_6666666_289163_peg_3520 or SEED_fig_6666666_289163_peg_419 | -
3-hydroxyacyl-CoA dehydrogenase (3-oxotetradecanoyl-CoA) | 3-Oxotetradecanoyl-CoA + H+ + NADH <-> (S)-3-Hydroxytetradecanoyl-CoA + NAD+ | cytosol | 1.1.1.35 | SEED_fig_6666666_289163_peg_3519 or SEED_fig_6666666_289163_peg_420 | -
3-hydroxyacyl-CoA dehydrogenase (3-oxotetradecanoyl-CoA) | (S)-3-Hydroxytetradecanoyl-CoA + NAD+ -> 3-Oxotetradecanoyl-CoA + H+ + NADH | cytosol | 1.1.1.35 | SEED_fig_6666666_289163_peg_1079 or SEED_fig_6666666_289163_peg_2224 or SEED_fig_6666666_289163_peg_3519 or SEED_fig_6666666_289163_peg_420 | -
Acetyl-CoA C-acyltransferase (tetradecanoyl-CoA) (r) | Acetyl-CoA + Tetradecanoyl-CoA (n-C14:0CoA) <-> 3-Oxohexadecanoyl-CoA + CoA | cytosol | 2.3.1.9 | SEED_fig_6666666_289163_peg_3520 or SEED_fig_6666666_289163_peg_419 | -
3-hydroxyacyl-CoA dehydrogenase (3-oxohexadecanoyl-CoA) | 3-Oxohexadecanoyl-CoA + H+ + NADH <-> (S)-3-Hydroxyhexadecanoyl-CoA + NAD+ | cytosol | 1.1.1.35 | SEED_fig_6666666_289163_peg_3519 or SEED_fig_6666666_289163_peg_420 | -
3-hydroxyacyl-CoA dehydrogenase (3-oxohexadecanoyl-CoA) | (S)-3-Hydroxyhexadecanoyl-CoA + NAD+ -> 3-Oxohexadecanoyl-CoA + H+ + NADH | cytosol | 1.1.1.35 | SEED_fig_6666666_289163_peg_1079 or SEED_fig_6666666_289163_peg_2224 or SEED_fig_6666666_289163_peg_3519 or SEED_fig_6666666_289163_peg_420 | -
Acetyl-CoA acyltransferase (hexadecanoyl-CoA), (r) | 3-Oxooctadecanoyl-CoA + CoA <-> Acetyl-CoA + Palmitoyl-CoA (n-C16:0CoA) | cytosol | - | SEED_fig_6666666_289163_peg_3520 or SEED_fig_6666666_289163_peg_419 | -
Acetyl-CoA carboxylase | Acetyl-CoA + ATP + Bicarbonate -> ADP + H+ + Malonyl-CoA + Phosphate | cytosol | 6.4.1.2 | SEED_fig_6666666_289163_peg_1663 or (SEED_fig_6666666_289163_peg_1383 and SEED_fig_6666666_289163_peg_1890) or (SEED_fig_6666666_289163_peg_125 and SEED_fig_6666666_289163_peg_1890 and SEED_fig_6666666_289163_peg_1891) or (SEED_fig_6666666_289163_peg_125 and SEED_fig_6666666_289163_peg_1383 and SEED_fig_6666666_289163_peg_1890 and SEED_fig_6666666_289163_peg_1891) | -
Malonyl-CoA-ACP transacylase | Acyl carrier protein + Malonyl-CoA <-> CoA + Malonyl-[acyl-carrier protein] | cytosol | 2.3.1.86 | SEED_fig_6666666_289163_peg_759 or (SEED_fig_6666666_289163_peg_759 and SEED_fig_6666666_289163_peg_761) | -
Fatty acid biosynthesis (n-C12:0) | Acetoacetyl-ACP + 14 H+ + 4 Malonyl-[acyl-carrier protein] + 10 NADPH -> 4 Acyl carrier protein + 4 CO2 + Dodecanoyl-ACP (n-C12:0ACP) + 5 H2O + 10 NADP+ | cytosol | - | (SEED_fig_6666666_289163_peg_120 and SEED_fig_6666666_289163_peg_1388 and SEED_fig_6666666_289163_peg_760) or (SEED_fig_6666666_289163_peg_120 and SEED_fig_6666666_289163_peg_760 and SEED_fig_6666666_289163_peg_762) or (SEED_fig_6666666_289163_peg_1388 and SEED_fig_6666666_289163_peg_760 and SEED_fig_6666666_289163_peg_940) or (SEED_fig_6666666_289163_peg_760 and SEED_fig_6666666_289163_peg_762 and SEED_fig_6666666_289163_peg_940) | -
Acetyl-CoA ACP transacylase | Acyl carrier protein + Acetyl-CoA <-> Acetyl-ACP + CoA | cytosol | 2.3.1.86 | SEED_fig_6666666_289163_peg_1388 or SEED_fig_6666666_289163_peg_1978 or SEED_fig_6666666_289163_peg_2735 or SEED_fig_6666666_289163_peg_758 or (SEED_fig_6666666_289163_peg_758 and SEED_fig_6666666_289163_peg_761) | -
Beta-ketoacyl-ACP synthase | Acetyl-ACP + H+ + Malonyl-[acyl-carrier protein] -> Acyl carrier protein + Acetoacetyl-ACP + CO2 | cytosol | 2.3.1.86 | SEED_fig_6666666_289163_peg_1388 or SEED_fig_6666666_289163_peg_1978 or SEED_fig_6666666_289163_peg_1986 or SEED_fig_6666666_289163_peg_2735 or SEED_fig_6666666_289163_peg_762 | -
Fatty acid biosynthesis (n-C14:0) | Acetoacetyl-ACP + 17 H+ + 5 Malonyl-[acyl-carrier protein] + 12 NADPH -> 5 Acyl carrier protein + 5 CO2 + 6 H2O + Myristoyl-ACP (n-C14:0ACP) + 12 NADP+ | cytosol | - | (SEED_fig_6666666_289163_peg_120 and SEED_fig_6666666_289163_peg_1388 and SEED_fig_6666666_289163_peg_760) or (SEED_fig_6666666_289163_peg_120 and SEED_fig_6666666_289163_peg_760 and SEED_fig_6666666_289163_peg_762) or (SEED_fig_6666666_289163_peg_1388 and SEED_fig_6666666_289163_peg_760 and SEED_fig_6666666_289163_peg_940) or (SEED_fig_6666666_289163_peg_760 and SEED_fig_6666666_289163_peg_762 and SEED_fig_6666666_289163_peg_940) | -
Phosphatidic acid synthase (Ecoli) | Glycerol 3-phosphate + 0.14 Cis-hexadec-9-enoyl-[acyl-carrier protein] (n-C16:1) + 0.04 Myristoyl-ACP (n-C14:0ACP) + Cis-octadec-11-enoyl-[acyl-carrier protein] (n-C18:1) + 0.72 Palmitoyl-ACP (n-C16:0ACP) + 0.1 Cis-tetradec-7-enoyl-[acyl-carrier protein] (n-C14:1) -> 2 Acyl carrier protein + 0.02 Phosphatidate (E.coli) | cytosol | - | SEED_fig_6666666_289163_peg_1795 and SEED_fig_6666666_289163_peg_2636 | -
CDP-Diacylglycerol synthetase (Ecoli) | CTP + H+ + 0.02 Phosphatidate (E.coli) <-> Diphosphate + 0.02 CDPdiacylglycerol (E coli) | cytosol | - | SEED_fig_6666666_289163_peg_115 | -
Phosphatidylglycerol synthase (Ecoli) | Glycerol 3-phosphate + 0.02 CDPdiacylglycerol (E coli) <-> CMP + H+ + 0.02 Phosphatidylglycerophosphate (Ecoli) | cytosol | - | SEED_fig_6666666_289163_peg_878 | -
Phosphatidylglycerol phosphate phosphatase (Ecoli) | H2O + 0.02 Phosphatidylglycerophosphate (Ecoli) -> Phosphate + 0.02 Phosphatidylglycerol (Ecoli) | cytosol | 3.1.3.27 | SEED_fig_6666666_289163_peg_3156 | -
Phosphatidylserine syntase (Ecoli) | L-Serine + 0.02 CDPdiacylglycerol (E coli) <-> CMP + H+ + 0.02 Phosphatidylserine (Ecoli) | cytosol | - | - | -
Phosphatidylserine decarboxylase (Ecoli) | H+ + 0.02 Phosphatidylserine (Ecoli) -> CO2 + 0.02 Phosphatidylethanolamine (ecoli) | cytosol | 4.1.1.65 | SEED_fig_6666666_289163_peg_2360 | -
Fatty acid biosynthesis (n-C14:1) | Acetoacetyl-ACP + 16 H+ + 5 Malonyl-[acyl-carrier protein] + 11 NADPH -> 5 Acyl carrier protein + 5 CO2 + 6 H2O + 11 NADP+ + Cis-tetradec-7-enoyl-[acyl-carrier protein] (n-C14:1) | cytosol | - | SEED_fig_6666666_289163_peg_120 and SEED_fig_6666666_289163_peg_1388 and SEED_fig_6666666_289163_peg_760 and SEED_fig_6666666_289163_peg_940 | -
Fatty acid biosynthesis (n-C16:0) | Acetoacetyl-ACP + 20 H+ + 6 Malonyl-[acyl-carrier protein] + 14 NADPH -> 6 Acyl carrier protein + 6 CO2 + 7 H2O + 14 NADP+ + Palmitoyl-ACP (n-C16:0ACP) | cytosol | - | (SEED_fig_6666666_289163_peg_120 and SEED_fig_6666666_289163_peg_1388 and SEED_fig_6666666_289163_peg_760) or (SEED_fig_6666666_289163_peg_120 and SEED_fig_6666666_289163_peg_760 and SEED_fig_6666666_289163_peg_762) or (SEED_fig_6666666_289163_peg_1388 and SEED_fig_6666666_289163_peg_760 and SEED_fig_6666666_289163_peg_940) or (SEED_fig_6666666_289163_peg_760 and SEED_fig_6666666_289163_peg_762 and SEED_fig_6666666_289163_peg_940) | -
Fatty acid biosynthesis (n-C16:1) | Acetoacetyl-ACP + 19 H+ + 6 Malonyl-[acyl-carrier protein] + 13 NADPH -> 6 Acyl carrier protein + 6 CO2 + 7 H2O + Cis-hexadec-9-enoyl-[acyl-carrier protein] (n-C16:1) + 13 NADP+ | cytosol | - | SEED_fig_6666666_289163_peg_120 and SEED_fig_6666666_289163_peg_1388 and SEED_fig_6666666_289163_peg_760 and SEED_fig_6666666_289163_peg_940 | -
Fatty acid biosynthesis (n-C18:1) | Acetoacetyl-ACP + 22 H+ + 7 Malonyl-[acyl-carrier protein] + 15 NADPH -> 7 Acyl carrier protein + 7 CO2 + 8 H2O + 15 NADP+ + Cis-octadec-11-enoyl-[acyl-carrier protein] (n-C18:1) | cytosol | - | SEED_fig_6666666_289163_peg_120 and SEED_fig_6666666_289163_peg_1388 and SEED_fig_6666666_289163_peg_760 and SEED_fig_6666666_289163_peg_762 and SEED_fig_6666666_289163_peg_940 | -
3-hydroxy-myristoyl-ACP synthesis | Dodecanoyl-ACP (n-C12:0ACP) + 2 H+ + Malonyl-[acyl-carrier protein] + NADPH -> (R)-3-Hydroxytetradecanoyl-[acyl-carrier protein] + Acyl carrier protein + CO2 + NADP+ | cytosol | - | SEED_fig_6666666_289163_peg_1986 or (SEED_fig_6666666_289163_peg_1388 and SEED_fig_6666666_289163_peg_760) or (SEED_fig_6666666_289163_peg_1986 and SEED_fig_6666666_289163_peg_2278) or (SEED_fig_6666666_289163_peg_1986 and SEED_fig_6666666_289163_peg_3384) or (SEED_fig_6666666_289163_peg_760 and SEED_fig_6666666_289163_peg_762) | -
Beta-ketoacyl-ACP synthase (2) | Acetyl-CoA + H+ + Malonyl-[acyl-carrier protein] -> Acetoacetyl-ACP + CO2 + CoA | cytosol | 2.3.1.180 | SEED_fig_6666666_289163_peg_1978 or SEED_fig_6666666_289163_peg_1986 or SEED_fig_6666666_289163_peg_2735 or SEED_fig_6666666_289163_peg_758 | -
Malonyl-ACP decarboxylase | H+ + Malonyl-[acyl-carrier protein] -> Acetyl-ACP + CO2 | cytosol | 4.1.1.87 | SEED_fig_6666666_289163_peg_1388 or SEED_fig_6666666_289163_peg_1978 or SEED_fig_6666666_289163_peg_1986 or SEED_fig_6666666_289163_peg_2735 | -
Acetyl-CoA C-acyltransferase (decanoyl-CoA) (r) | 3-Oxododecanoyl-CoA + CoA -> Acetyl-CoA + Decanoyl-CoA (n-C10:0CoA) | cytosol | 2.3.1.9 | SEED_fig_6666666_289163_peg_3520 or SEED_fig_6666666_289163_peg_419 | -
3-hydroxyacyl-CoA dehydrogenase (3-oxododecanoyl-CoA) | 3-Oxododecanoyl-CoA + H+ + NADH <-> (S)-3-Hydroxydodecanoyl-CoA + NAD+ | cytosol | 1.1.1.35 | SEED_fig_6666666_289163_peg_3519 or SEED_fig_6666666_289163_peg_420 | -
3-hydroxyacyl-CoA dehydrogenase (3-oxododecanoyl-CoA) | (S)-3-Hydroxydodecanoyl-CoA + NAD+ -> 3-Oxododecanoyl-CoA + H+ + NADH | cytosol | 1.1.1.35 | SEED_fig_6666666_289163_peg_1079 or SEED_fig_6666666_289163_peg_2224 or SEED_fig_6666666_289163_peg_3519 or SEED_fig_6666666_289163_peg_420 | -
3-hydroxyacyl-CoA dehydrogenase (3-oxooctadecanoyl-CoA), peroxisomal | 3-Oxooctadecanoyl-CoA + H+ + NADH <-> (S)-3-Hydroxyoctadecanoyl-CoA + NAD+ | cytosol | 1.1.1.35 | SEED_fig_6666666_289163_peg_3519 or SEED_fig_6666666_289163_peg_420 | -
3-hydroxyacyl-CoA dehydrogenase (3-oxooctadecanoyl-CoA) | (S)-3-Hydroxyoctadecanoyl-CoA + NAD+ -> 3-Oxooctadecanoyl-CoA + H+ + NADH | cytosol | 1.1.1.35 | SEED_fig_6666666_289163_peg_2224 or SEED_fig_6666666_289163_peg_3519 or SEED_fig_6666666_289163_peg_420 | -

Genes: SEED_fig_6666666_289163_peg_3520, SEED_fig_6666666_289163_peg_419, SEED_fig_6666666_289163_peg_1663, SEED_fig_6666666_289163_peg_1383, SEED_fig_6666666_289163_peg_1890, SEED_fig_6666666_289163_peg_125, SEED_fig_6666666_289163_peg_1891, SEED_fig_6666666_289163_peg_2425, SEED_fig_6666666_289163_peg_2973, SEED_fig_6666666_289163_peg_3385, SEED_fig_6666666_289163_peg_3559, SEED_fig_6666666_289163_peg_828, SEED_fig_6666666_289163_peg_1388, SEED_fig_6666666_289163_peg_1978, SEED_fig_6666666_289163_peg_2735, SEED_fig_6666666_289163_peg_758, SEED_fig_6666666_289163_peg_761, SEED_fig_6666666_289163_peg_120, SEED_fig_6666666_289163_peg_760, SEED_fig_6666666_289163_peg_762, SEED_fig_6666666_289163_peg_940, SEED_fig_6666666_289163_peg_2224, SEED_fig_6666666_289163_peg_2709, SEED_fig_6666666_289163_peg_2918, SEED_fig_6666666_289163_peg_3519, SEED_fig_6666666_289163_peg_3534, SEED_fig_6666666_289163_peg_115, SEED_fig_6666666_289163_peg_420, SEED_fig_6666666_289163_peg_1079, SEED_fig_6666666_289163_peg_1986, SEED_fig_6666666_289163_peg_2278, SEED_fig_6666666_289163_peg_3384, SEED_fig_6666666_289163_peg_719, SEED_fig_6666666_289163_peg_759, SEED_fig_6666666_289163_peg_1795, SEED_fig_6666666_289163_peg_2636, SEED_fig_6666666_289163_peg_3156, SEED_fig_6666666_289163_peg_878, SEED_fig_6666666_289163_peg_2360

Subsystem: Membrane Lipid Metabolism